One subsystem of 102618.7 (emmamglass/PATHGENN), a genome-scale metabolic model of Helicobacter pylori NCTC 11637 = CCUG 17874 = ATCC 43504 = JCM 12093: 14 reactions and 16 genes.
The model file names no subsystems; reactions are grouped by the subsystem or pathway that their identifiers have in BiGG, VMH, KEGG or MetaCyc, so a group may be only a fragment of its pathway.
Identifiers like pth:PTH_0951 are KEGG genes, often of other species, which seem to stand in for this genome's matching genes.

1. S-Adenosyl-L-Methionine:Cobalt-Precorrin-5B (C1)-Methyltransferase, EC 2.1.1.195
   Cobalt-precorrin 5B + S-Adenosyl-L-methionine <-> Cobalt-precorrin 6 + S-Adenosyl-homocysteine + H+  (cytosol)
   Genes: pth:PTH_0951 or fpra:CG447_11805

2. FCLT, EC 4.99.1.1
   Protoporphyrin + Fe2+ <-> Heme + 2 H+  (cytosol)
   Genes: hpyg:HPOKI673_05345

3. Anaerobic Cobalt Chelatase, EC 4.99.1.3
   Co2+ + Sirohydrochlorin <-> Cobalt-precorrin 2 + 2 H+  (cytosol)
   Genes: kal:KALB_1452

4. Magnesium-protoporphyrin IX chelatase, EC 6.6.1.1
   Mg + H2O + ATP + Protoporphyrin <-> Mg-protoporphyrin IX + ADP + Phosphate + 3 H+  (cytosol)
   Genes: stq:Spith_1491

5. (S)-4-Amino-5-oxopentanoate 4,5-aminomutase, EC 5.4.3.8
   L-Glutamate1-semialdehyde <-> 5-Aminolevulinate  (cytosol)
   Genes: hpf:HPF30_0988

6. 5-Aminolevulinate hydro-lyase(adding 5-aminolevulinate and, EC 4.2.1.24
   2 5-Aminolevulinate -> 2 H2O + H+ + Porphobilinogen  (cytosol)
   Genes: hpy:HP0163

7. (4-[2-carboxyethyl]-3-[carboxymethyl]pyrrol-2-yl)methyltransferase (hydrolysing), EC 2.5.1.61, 4.3.1.8
   4 Porphobilinogen + H2O -> Hydroxymethylbilane + 4 NH3  (cytosol)
   Genes: heb:U063_0579

8. Hydroxymethylbilane hydro-lyase(cyclizing), EC 4.2.1.75
   Hydroxymethylbilane <-> UroporphyrinogenIII + H2O  (cytosol)
   Genes: hpg:HPG27_1168

9. Uroporphyrinogen Iii Decarboxylase, EC 4.1.1.37
   4 H+ + UroporphyrinogenIII -> 4 CO2 + CoproporphyrinogenIII  (cytosol)
   Genes: hpn:HPIN_03645

10. Coproporphyrinogen-Iii:S-Adenosyl-L-Methionine Oxidoreductase(Decarboxylating), EC 1.3.98.3, 1.3.99.22
   CoproporphyrinogenIII + 2 S-Adenosyl-L-methionine <-> 2 L-Methionine + ProtoporphyrinogenIX + 2 5'-Deoxyadenosine + 2 CO2  (cytosol)
   Genes: heb:U063_0969 or hph:HPLT_06135

11. RXN-10642, EC 4.1.1.37
   UroporphyrinogenI + 4 H+ -> CoproporphyrinogenI + 4 CO2  (cytosol)
   Genes: hpn:HPIN_03645

12. CobT, EC 2.4.2.21
   Dimethylbenzimidazole + Nicotinate ribonucleotide <-> alpha-Ribazole 5'-phosphate + H+ + Niacin  (cytosol)
   Genes: bpsa:BBU_1201

13. Atp-Dependent Ferredoxin:Protochlorophyllide-A 7,8-Oxidoreductase, EC 1.18.-.-, 1.3.7.7
   Protochlorophyllide + H2O + ATP + H+ <-> Chlorophyllide + ADP + Phosphate  (cytosol)
   Genes: bro:BRAD285_5759 or cph:Cpha266_2386

14. Ferroxidase, Iron Ii:Oxygen Oxidoreductase, EC 1.16.3.1
   O2 + 4 H+ + 4 Fe2+ <-> 4 fe3 + 2 H2O  (cytosol)
   Genes: saci:Sinac_7157

Genes: pth:PTH_0951, fpra:CG447_11805, heb:U063_0579, hpyg:HPOKI673_05345, kal:KALB_1452, heb:U063_0969, hph:HPLT_06135, stq:Spith_1491, hpy:HP0163, hpg:HPG27_1168, hpf:HPF30_0988, hpn:HPIN_03645, bpsa:BBU_1201, bro:BRAD285_5759, cph:Cpha266_2386, saci:Sinac_7157

Subsystem: Porphyrin and chlorophyll metabolism